One subsystem of soybeangeorge (diCenzo-Lab/011_2023_Soybean_FBA), a genome-scale metabolic model of an organism or community that the file does not name: 6 reactions and 36 genes.
The model file names no subsystems; reactions are grouped by the subsystem or pathway that their identifiers have in BiGG, VMH, KEGG or MetaCyc, so a group may be only a fragment of its pathway.

- (3S)-2,3-epoxy-2,3-dihydrosqualene <=> β-amyrin in the cytosol. rxn04330, encoded by GN7V-51517 or GN7V-44849 or GN7V-61098 or GN7V-54866 or GN7V-60800 or GN7V-58787 or GN7V-54509 or GN7V-55671.
- H+ + NADPH + oxygen + β-amyrin => NADP+ + H2O + sophoradiol in the cytosol. RXN-8083, no gene assigned.
- UDP-α-D-galactose + soyasapogenol B-3-O-β-glucuronide => H+ + UDP + soyasaponin III in the cytosol. soyasapogenol B glucuronide galactosyltransferase, encoded by GN7V-52196 or GN7V-48379 or GN7V-45541 or GN7V-57368 or GN7V-62672 or GN7V-50361 or GN7V-59045 or GN7V-43263 or GN7V-63835 or GN7V-42240 or GN7V-63585 or GN7V-40822 or GN7V-66379 or G-12775.
- UDP-L-rhamnose + soyasaponin III => H+ + UDP + soyasaponin I in the cytosol. soyasaponinIII rhamnosyltransferase, encoded by GN7V-60182 or GN7V-50586 or GN7V-62137 or GN7V-61230 or GN7V-48456 or GN7V-49919 or GN7V-59975 or GN7V-52903 or GN7V-46824 or GN7V-65622 or GN7V-66070 or GN7V-66687 or GN7V-66770 or G-12776.
- H+ + NADPH + oxygen + 24-hydroxy-β-amyrin => NADP+ + H2O + soyasapogenol B in the cytosol. RXN-8085, no gene assigned.
- UDP-α-D-glucuronate + soyasapogenol B => H+ + UDP + soyasapogenol B-3-O-β-glucuronide in the cytosol. soyasapogenol B glucuronosyltransferase, no gene assigned.

Subsystem: soybean saponin I biosynthesis